Organism: Mus musculus
Category: Metabolic

Summary
A triglyceride (TG, triacylglycerol, TAG, or triacylglyceride) is an ester derived from glycerol and three fatty acids. Triglycerides are the main constituents of body fat in humans and other animals, as well as vegetable fat. They are also present in the blood to enable the bidirectional transference of adipose fat and blood glucose from the liver, and are a major component of human skin oils (Wikipedia). De novo biosynthesis of triglycerides is also known as the phosphatidic acid pathway, and it is mainly associated with the liver and adipose tissue. All membrane-localized enzymes are coloured dark green in the image. First, dihydroxyacetone phosphate (or glycerone phosphate) from glycolysis is used by the cytosolic enzyme glycerol-3-phosphate dehydrogenase [NAD(+)] to synthesize sn-glycerol 3-phosphate. Second, the mitochondrial outer membrane enzyme glycerol-3-phosphate acyltransferase esterifies an acyl-group to the sn-1 position of sn-glycerol 3-phosphate to form 1-acyl-sn-glycerol 3-phosphate (lysophosphatidic acid or LPA). The next three steps are localized to the endoplasmic reticulum membrane. The enzyme 1-acyl-sn-glycerol-3-phosphate acyltransferase converts LPA into phosphatidic acid (1,2-diacyl-sn-glycerol 3-phosphate) by esterifying an acyl-group to the sn-2 position of the glycerol backbone. Next, magnesium-dependent phosphatidate phosphatase catalyzes the conversion of phosphatidic acid into diacylglycerol. Last, the enzyme diacylglycerol O-acyltransferase synthesizes triacylglycerol from diacylglycerol and a fatty acyl-CoA.

Proteins
Diacylglycerol O-acyltransferase 1 (Dgat1, Q9Z2A7); Glycerol-3-phosphate acyltransferase 1, mitochondrial (Gpam, Q61586); Phosphatidate phosphatase LPIN1 (Lpin1, Q91ZP3); 1-acyl-sn-glycerol-3-phosphate acyltransferase beta (Agpat2, Q8K3K7); Glycerol-3-phosphate dehydrogenase [NAD(+)], cytoplasmic (Gpd1, P13707)

Metabolites
Coenzyme A; DG(22:0/13:0/0:0); Dihydroxyacetone phosphate; Docosanoyl-CoA; Glycerol 3-phosphate; Hydrogen Ion; Isooctadecanoyl-CoA; LPA(22:0/0:0); NAD; NADH; PA(22:0/13:0); Phosphate; TG(22:0/13:0/i-18:0); Tridecanoyl-CoA; Water

Reactions
1. NADH + Dihydroxyacetone phosphate + Hydrogen Ion => NAD + Glycerol 3-phosphate; catalysed by Glycerol-3-phosphate dehydrogenase [NAD(+)], cytoplasmic (Gpd1)
2. Docosanoyl-CoA + Glycerol 3-phosphate => Coenzyme A + LPA(22:0/0:0); catalysed by Glycerol-3-phosphate acyltransferase 1, mitochondrial (Gpam)
3. Transport: LPA(22:0/0:0) [Mitochondrial Outer Membrane] => LPA(22:0/0:0) [Endoplasmic Reticulum Membrane]
4. Tridecanoyl-CoA + LPA(22:0/0:0) => Coenzyme A + PA(22:0/13:0); catalysed by 1-acyl-sn-glycerol-3-phosphate acyltransferase beta (Agpat2)
5. PA(22:0/13:0) + Water => Phosphate + DG(22:0/13:0/0:0); catalysed by Phosphatidate phosphatase LPIN1 (Lpin1)
6. Isooctadecanoyl-CoA + DG(22:0/13:0/0:0) => Coenzyme A + TG(22:0/13:0/i-18:0); catalysed by Diacylglycerol O-acyltransferase 1 (Dgat1)

Linked pathways
Glycolysis via Dihydroxyacetone phosphate

Pathway: De Novo Triacylglycerol Biosynthesis TG(22:0/13:0/i-18:0) (SMP0102476, PW103516)